One subsystem of Gut microbiome atlas model msp_0060, a genome-scale metabolic model of Lachnospiraceae bacterium CIM:MAG 844 / Firmicutes bacterium CAG:95 (metagenomic species pangenome msp_0060): 7 reactions.
The model file names no subsystems; reactions are grouped by the subsystem or pathway that their identifiers have in BiGG, VMH, KEGG or MetaCyc, so a group may be only a fragment of its pathway.

1. ATP:D-glucose 6-phosphotransferase, EC 2.7.1.1, 2.7.1.2
   ATP + D-Glucose → ADP + D-glucose-6-phosphate  (cytosol)

2. myo-Inositol:NAD+ 2-oxidoreductase, EC 1.1.1.18
   NADH + H+ + 2-Inosose → NAD + L-Inositol  (cytosol)

3. 1D-myo-Inositol 3-phosphate phosphahydrolase, EC 3.1.3.25
   H2O + Inositol 3-phosphate → Phosphate + H+ + L-Inositol  (cytosol)

4. dTTP:alpha-D-glucose-1-phosphate thymidylyltransferase, EC 2.7.7.24, 2.7.7.33
   Glucose-1-phosphate + TTP ⇌ PPi + dTDPglucose  (cytosol)

5. dTDPglucose 4,6-hydro-lyase, EC 4.2.1.46
   dTDPglucose → H2O + dTDP-4-oxo-6-deoxy-D-glucose  (cytosol)

6. dTDP-4-dehydro-6-deoxy-D-glucose 3,5-epimerase, EC 5.1.3.13
   dTDP-4-oxo-6-deoxy-D-glucose ⇌ dTDP-4-oxo-L-rhamnose  (cytosol)

7. dTDP-6-deoxy-L-mannose:NADP+ 4-oxidoreductase, EC 1.1.1.133
   NADPH + H+ + dTDP-4-oxo-L-rhamnose → NADP + dTDP-rhamnose  (cytosol)

Subsystem: Streptomycin biosynthesis